AGORA2 Escherichia coli O104 H4 str 11 03943, a genome-scale metabolic model of Escherichia coli O104 H4 str 11 03943: subsystems with one or two reactions

Toluene degradation
- (Hydroxymethylphenyl)succinyl-CoA + NAD+ <=> Benzoylsuccinyl-CoA + H+ + NADH in the cytosol. (3S)-3-Hydroxyacyl-CoA:NAD+ oxidoreductase, encoded by BAE63_RS08235 or BAE63_RS25745.
- 4-Methylmuconolactone <=> 3-Methylmuconolactone in the cytosol. 4-Carboxymethyl-4-methylbut-2-en-1,4-olide methylmutase, encoded by WP_001295318.1.

Carbon fixation pathways in prokaryotes
- 3-hydroxypropanoyl-CoA(4-) <=> H2O + acryloyl-CoA(4-) in the cytosol. 3-Hydroxypropionyl-CoA hydro-lyase, encoded by (BAE63_RS08235 or BAE63_RS25745) or (WP_001069467.1 or BAE63_RS22730).

Glycine, serine and threonine metabolism
- 2-Aminobut-2-enoate + H2O <=> 2-Oxobutanoate + Ammonium in the cytosol. 2-Aminobut-2-enoate aminohydrolase (spontaneous), encoded by BAE63_RS23420.

Ether lipid metabolism
- Acyl coenzyme A + 1-Alkenylglycerophosphocholine <=> Choline plasmalogen + CoA + H+ in the cytosol. Acyl-CoA:1-O-alk-1-enyl-glycero-3-phosphocholine 2-O-acyltransferase, encoded by WP_001213855.1.

Atrazine degradation
- Biuret + H2O <=> Allophanate + Ammonium in the cytosol. biuret amidohydrolase, encoded by BAE63_RS04865 or WP_000114984.1.
- Biuret + H2O + H+ <=> CO2 + Ammonium + Urea in the cytosol. Biuret amidohydrolase, encoded by BAE63_RS04865 or WP_000114984.1.

Transport, extracellular
- Benzamide [extracellular space] <=> Benzamide [periplasm]. Benzamide diffusion extracellular to periplasm, no gene assigned.

C5-branched dibasic acid metabolism
- (3S)-Citryl-CoA <=> Acetyl-CoA + H+ + Oxaloacetate in the cytosol. (3S)-citryl-CoA oxaloacetate-lyase (acetyl-CoA-forming), encoded by WP_000478702.1 or BAE63_RS00685.

Oxidative phosphorylation
- 2 Ferrocytochrome C + Hydrogen peroxide + 2 H+ => 2 Ferricytochrome c + 2 H2O in the cytosol. Cytochrome c peroxidase (EC 1.11.1.5), encoded by WP_000784821.1.
- H2O + Diphosphate => H+ + 2 phosphate in the cytosol. Inorganic Diphosphatase (EC 3.6.1.1), encoded by WP_000055072.1 or BAE63_RS11870.

Biosynthesis of siderophore group nonribosomal peptides
- H2O + Isochorismate => 2,3-Dihydro-2,3-dihydroxybenzoate + Pyruvate in the cytosol. isochorismatase (EC 3.3.2.1), encoded by BAE63_RS17850 or WP_001007142.1.
- 2,3-Dihydro-2,3-dihydroxybenzoate + NAD+ <=> 2,3-Dihydroxybenzoate + H+ + NADH in the cytosol. 2,3-dihydro-2,3-dihydroxybenzoate dehydrogenase (EC 1.3.1.28), encoded by BAE63_RS17855.

Polyketide sugar unit biosynthesis
- CDP-4-dehydro-3-6-dideoxy-D-glucose + H2O + NAD+ <=> CDP-4-dehydro-6-deoxy-D-glucose + H+ + NADH in the cytosol. CDP-4-dehydro-3,6-dideoxy-D-glucose:NAD+ 3-oxydoreductase, encoded by WP_000667068.1.
- CDP-4-dehydro-3-6-dideoxy-D-glucose + H2O + NADP+ <=> CDP-4-dehydro-6-deoxy-D-glucose + H+ + NADPH in the cytosol. CDP-4-dehydro-3,6-dideoxy-D-glucose:NADP+ 3-oxydoreductase, encoded by WP_000667068.1.

Nicotine degradation
- 2,3-Dimethylmalate <=> Propionate + Pyruvate in the cytosol. 2,3-Dimethylmalate pyruvate-lyase, encoded by WP_000639996.1.
- Methylitaconate <=> 2,3-Dimethylmaleate in the cytosol. Methylitaconate delta2-delta3-isomerase, encoded by WP_000151588.1.

Primary amine metabolism
- FAD + H2O + trimethylamine => FADH2 + H+ + Trimethylamine N-oxide in the cytosol. NADH:trimethylamine-N-oxide oxidoreductase, irreversible, encoded by BAE63_RS20270 or BAE63_RS23190.
- 2 H+ + NADH + Trimethylamine N-oxide => H2O + NAD+ + trimethylamine in the cytosol. NADH:trimethylamine-N-oxide oxidorductase, irreversible, encoded by BAE63_RS23190 or BAE63_RS20270.

Diterpenoid biosynthesis
- 2-Oxoglutarate + Gibberellin A9 + O2 <=> CO2 + Gibberellin A4 + Succinate in the cytosol. (Gibberellin-9),2-oxoglutarate:oxygen oxidoreductase (3beta-hydroxylating), encoded by WP_000004044.1.
- 2-Oxoglutarate + Gibberellin 20 + O2 => CO2 + Gibberellin 1 + Succinate in the cytosol. (Gibberellin-20),2-oxoglutarate:oxygen oxidoreductase (3beta-hydroxylating), encoded by WP_000004044.1.

Heparan sulfate degradation
- H2O + Lactulose => D-Fructose + D-Galactose in the cytosol. B-galactosidase (Lactulose), encoded by 1240777.3.3354_12.peg or 1240777.3.795_12.peg.

tRNA Charging
- L-Glutamyl-tRNA(Glu) + H+ + NADPH => L-Glutamate 1-semialdehyde + NADP+ + tRNA (Glu) in the cytosol. glutamyl-tRNA reductase (EC 1.2.1.70), encoded by WP_000173200.1 or BAE63_RS01175.
- ATP + L-glutamate + tRNA (Glu) => AMP + L-Glutamyl-tRNA(Glu) + Diphosphate in the cytosol. Glutamyl-tRNA synthetase (EC 6.1.1.17), encoded by BAE63_RS26165.

Glycosphingolipid metabolism
- gibberellin A1(1-) + H2O => GA2 + D-Galactose in the cytosol. Beta-Galactosidase (EC 3.2.1.23), encoded by BAE63_RS16685.

Arachidonic acid metabolism
- 5(S)-HPETE(1-) + 2 Reduced glutathione => 5(S)-HETE + Oxidized glutathione + H2O in the cytosol. Glutathione Peroxidase (EC 1.11.1.9), encoded by BAE63_RS15620 or WP_001154183.1.

Bile acid synthesis
- 3a,7a-Dihydroxy-5b-24-oxocholestanoyl-CoA + CoA => chenodeoxycholoyl coenzyme a + Propanoyl-CoA in the cytosol. Propanoyl Coenzyme A C-Acyltransferase cytosolic, encoded by WP_001386606.1 or BAE63_RS16675.
- NAD+ + 5beta-cholestane-3alpha,7alpha,26-triol <=> H+ + NADH + 3alpha,7alpha-dihydroxy-5beta-cholestan-26-al in the cytosol. Alcohol Dehydrogenase Bile Acid Biosynthesis, encoded by BAE63_RS08420 or BAE63_RS12085 or BAE63_RS28555 or WP_001386983.1 or WP_000061766.1 or BAE63_RS06570 or BAE63_RS14170 or BAE63_RS09280 or WP_000737352.1 or BAE63_RS16595.

Taurine and hypotaurine metabolism
- L-cysteate(1-) + H+ => CO2 + Taurine in the cytosol. 3-Sulfoalanine Carboxy-Lyase (EC 4.1.1.15, 4.1.1.29), encoded by WP_000978647.1 or WP_001295380.1.
- L-arginine + Taurine <=> Ornithine + Taurocyamine in the cytosol. L-arginine:taurine amidinotransferase, encoded by BAE63_RS19370 or WP_000130189.1 or BAE63_RS12940 or BAE63_RS26435 or BAE63_RS08820.

Histone phosphorylation
- Protein serine <=> [Protein]-D-serine in the cytosol. [Protein]-L-serine epimerase, encoded by BAE63_RS08930 or WP_000201827.1.
- ATP + Protein histidine => ADP + H+ + Protein N-pros-phosphohistidine in the cytosol. ATP:protein-L-histidine N(pi)-phosphotransferase, encoded by BAE63_RS04010 or WP_000095707.1 or BAE63_RS25520.

Limonene and pinene degradation
- cis-2-Methyl-5-isopropylhexa-2,5-dienal + H2O + NAD+ <=> cis-2-Methyl-5-isopropylhexa-2,5-dienoic acid + 2 H+ + NADH in the cytosol. cis-2-Methyl-5-isopropylhexa-2,5-dienal dehydrogenase, encoded by WP_000799956.1 or BAE63_RS05565 or WP_001289162.1.
- H2O + NAD+ + trans-2-Methyl-5-isopropylhexa-2,5-dienal <=> 2 H+ + NADH + trans-2-Methyl-5-isopropylhexa-2,5-dienoic acid in the cytosol. trans-2-Methyl-5-isopropylhexa-2,5-dienal dehydrogenase, encoded by WP_000799956.1 or BAE63_RS05565 or WP_001289162.1.

Naphthalene degradation
- 2-Methylnaphthalene + Fumarate => Naphthyl-2-methyl-succinic acid in the cytosol. Spore photoproduct lyase (EC 4.1.99.-), encoded by WP_001076997.1.
- Naphthyl-2-methyl-succinic acid + Succinyl-CoA <=> Naphthyl-2-methyl-succinyl-CoA + Succinate in the cytosol. Acetyl-CoA:acetoacetyl-CoA transferase, alpha subunit (EC 2.8.3.8) (EC 2.8.3.-), encoded by BAE63_RS15530 and BAE63_RS15530.

D-Arginine and D-ornithine metabolism
- Ornithine <=> D-ornithinium(1+) in the cytosol. Ornithine racemase, encoded by BAE63_RS08235 or BAE63_RS25745.

Cyanoamino acid metabolism
- (Z)-Phenylacetaldehyde oxime <=> Benzyl cyanide + H2O in the cytosol. (Z)-phenylacetaldehyde-oxime hydro-lyase, encoded by BAE63_RS10720 or WP_000197840.1 or BAE63_RS01070.

CoA catabolism
- H2O + pantetheine => cysteaminium + (R)-Pantothenate in the cytosol. (R)-Pantetheine Amidohydrolase (EC 3.5.1.92), encoded by BAE63_RS22145 or WP_000368485.1.
- N-[(R)-pantothenoyl]-L-cysteinate + ATP <=> N-((R)-4-Phosphopantothenoyl)-L-cysteine + ADP + H+ in the cytosol. ATP:Pantothenate 4-Phosphotransferase (EC 2.7.1.33), encoded by BAE63_RS08970.

Lipoate metabolism
- ATP + Lipoate <=> lipoyl-AMP(1-) + Diphosphate in the cytosol. RE1944 (EC 2.3.1.65), encoded by BAE63_RS12805 or BAE63_RS12810.

Carbon fixation in photosynthetic organisms
- H2O + Sedoheptulose 1,7-bisphosphate => phosphate + Sedoheptulose 7-phosphate in the cytosol. Sedoheptulose 1,7-bisphosphate 1-phosphohydrolase, encoded by BAE63_RS24175.

Isoquinoline alkaloid biosynthesis
- S-Adenosyl-L-methionine + Phospholipid olefinic fatty acid <=> S-Adenosyl-L-homocysteine + H+ + Phospholipid methylene fatty acid in the cytosol. S-Adenosyl-L-methionine:unsaturated-phospholipid methyltransferase, encoded by BAE63_RS08180.